One subsystem of workspaceFinalTests12thSep (franciscozorrilla/Chalmers-iGEM2018), a genome-scale metabolic model of an organism or community that the file does not name: 17 reactions.

reaction | equation | compartment | EC | gene rule | PMID
HMR_7128 | ATP + selenate → adenylylselenate + PPi | system | 2.7.7.4 | - | -
HMR_7129 | adenylylselenate + ATP → 3-phosphoadenylylselenate + ADP | system | 2.7.1.25 | - | -
HMR_7130 | 3-phosphoadenylylselenate + NADPH → H+ + NADP+ + PAP + selenite | system | - | - | -
HMR_7131 | 5 H+ + 3 NADPH + selenite → 3 H2O + 3 NADP+ + selenide | system | 1.8.1.9 | - | -
HMR_7133 | alanine + pyridoxal-phosphate + selenide ⇌ pyridoxine-phosphate + selenocysteine | system | 4.4.1.16 | - | -
HMR_7134 | H2O + selenocystathionine ⇌ 2-oxobutyrate + NH3 + selenocysteine | system | 4.4.1.1 | - | -
HMR_7137 | H2O + selenomethionine ⇌ 2-oxobutyrate + methaneselenol + NH3 | system | 4.4.1.1 | - | -
HMR_7140 | SAH + se-methyl-L-selenocysteine ⇌ SAM + selenocysteine | system | 2.1.1.9 | - | -
HMR_7135 | H2O + selenocystathionine → selenohomocysteine + serine | system | 4.2.1.22 | - | -
HMR_7136 | H2O + se-adenosyl-L-selenohomocysteine ⇌ adenosine + selenohomocysteine | system | 3.3.1.1 | - | -
HMR_7138 | H+ + NADPH + O2 + selenomethionine → H2O + NADP+ + selenomethionine-se-oxide | system | 1.14.13.8 | - | -
HMR_7139 | ATP + H+ + H2O + selenomethionine ⇌ Pi + PPi + se-adenosylselenomethionine | system | 2.5.1.6 | - | -
HMR_8640 | DNA + se-adenosylselenomethionine → DNA-5-methylcytosine + H+ + se-adenosyl-L-selenohomocysteine | system | 2.1.1.37 | - | -
HMR_7141 | H2O + se-methyl-L-selenocysteine → methaneselenol + NH3 + pyruvate | system | 4.4.1.16 | - | -
HMR_7647 | D-alanine + H2O + O2 → H2O2 + NH3 + pyruvate | system | 1.4.3.3 | - | -
HMR_8689 | D-arginine + H2O + O2 → 5-guanidino-2-oxopentanoate + H2O2 + NH3 | system | 1.4.3.3 | - | -
HMR_8690 | D-ornithine + H2O + O2 → 5-amino-2-oxopentanoic acid + H2O2 + NH3 | system | 1.4.3.3 | - | -

Subsystem: Other amino acid